One subsystem of AGORA 1.03 Listeria monocytogenes serotype 7 SLCC 2482, a genome-scale metabolic model of Listeria monocytogenes serotype 7 SLCC 2482: 7 reactions and 9 genes.

- 2-Oxoglutarate + D-alanine <=> D-Glutamate + pyruvate in the cytosol. D-alanine transaminase (EC 2.6.1.21), encoded by 863767.5.peg.1683.
- D-Glutamate <=> L-glutamate(1-) in the cytosol. glutamate racemase (EC 5.1.1.3), encoded by 863767.5.peg.1286.
- ATP + L-glutamate(1-) + Ammonium => ADP + L-glutamine + H+ + phosphate in the cytosol. Glutamine Synthetase (EC 6.3.1.2), encoded by 863767.5.peg.1355.
- 2 L-glutamate(1-) + NADP+ <=> 2-Oxoglutarate + L-glutamine + H+ + NADPH in the cytosol. L-Glutamate:NADP+ oxidoreductase (transaminating), encoded by 863767.5.peg.1797 and 863767.5.peg.1798.
- L-glutamate(1-) + H2O + NADP+ <=> 2-Oxoglutarate + H+ + NADPH + Ammonium in the cytosol. glutamate dehydrogenase (NADP) (EC 1.4.1.13, 1.4.1.3, 1.4.1.4), encoded by 863767.5.peg.567.
- 2-Oxoglutarate + L-glutamine + H+ + NADPH => 2 L-glutamate(1-) + NADP+ in the cytosol. glutamate synthase (NADPH) (EC 1.4.1.13), encoded by 863767.5.peg.1797 and 863767.5.peg.1798.
- L-glutamate(1-) + H+ => 4-Aminobutanoate + CO2 in the cytosol. Glutamate Decarboxylase (EC 4.1.1.15), encoded by 863767.5.peg.451 or 863767.5.peg.2442 or 863767.5.peg.2371.

Genes: 863767.5.peg.1683, 863767.5.peg.1355, 863767.5.peg.451, 863767.5.peg.2442, 863767.5.peg.2371, 863767.5.peg.567, 863767.5.peg.1797, 863767.5.peg.1798, 863767.5.peg.1286

Subsystem: Glutamate metabolism